Xylene degradation - Gordonia sp. JH63
KEGG pathway goj00622
Organism: Gordonia sp. JH63 (Prokaryotes > Bacteria > Actinomycetota > Gordonia)
Projected from a reference pathway through KEGG orthologs, so not all of it need apply to this organism.
Class: Metabolism > Xenobiotics biodegradation and metabolism

[Reactions]
- 2-Hydroxy-2,4-pentadienoate => 4-Hydroxy-2-oxopentanoate. 2-Hydroxy-2,4-pentadienoate + H2O <=> 4-Hydroxy-2-oxopentanoate (R02601, EC 4.2.1.80). Catalysed by 2-keto-4-pentenoate hydratase: GR168_04200, GR168_20015, GR168_23125.
- 4-Hydroxy-2-oxopentanoate => Pyruvate + Acetaldehyde. Acetaldehyde + Pyruvate <=> 4-Hydroxy-2-oxopentanoate (R00750, EC 4.1.3.39). Catalysed by 4-hydroxy 2-oxovalerate aldolase: dmpG (GR168_04210), dmpG (GR168_19980), dmpG (GR168_23115).
- Acetaldehyde <=> Acetyl-CoA. Acetaldehyde + CoA + NAD+ <=> Acetyl-CoA + NADH + H+ (R00228, EC 1.2.1.10). Catalysed by acetaldehyde dehydrogenase: GR168_04205, GR168_19975, GR168_23120.
- 2-Hydroxy-5-methyl-cis,cis-muconic semialdehyde => 2-Hydroxy-5-methyl-cis,cis-muconate. 2-Hydroxy-5-methyl-cis,cis-muconic semialdehyde + NAD+ + H2O <=> 2-Hydroxy-5-methyl-cis,cis-muconate + NADH + H+ (R05353, EC 1.2.1.85). Catalysed by aminomuconate-semialdehyde/2-hydroxymuconate-6-semialdehyde dehydrogenase: GR168_19985.
- 2-Hydroxy-5-methyl-cis,cis-muconate <=> 2-Oxo-5-methyl-cis-muconate (R05389, EC 5.3.2.6). Catalysed by 4-oxalocrotonate tautomerase: GR168_14180, GR168_20005.
- 2-Oxo-5-methyl-cis-muconate => 2-Hydroxy-cis-hex-2,4-dienoate. 2-Oxo-5-methyl-cis-muconate <=> 2-Hydroxy-cis-hex-2,4-dienoate + CO2 (R05374, EC 4.1.1.77). Catalysed by 2-oxo-3-hexenedioate decarboxylase: GR168_20010.
- Toluate => cis-1,2-Dihydroxy-4-methylcyclohexa-3,5-diene-1-carboxylate. Toluate + Oxygen + NADH + H+ <=> cis-1,2-Dihydroxy-4-methylcyclohexa-3,5-diene-1-carboxylate + NAD+ (R05290, EC 1.14.12.-). Catalysed by benzoate/toluate 1,2-dioxygenase subunit alpha: benA (GR168_19725); benzoate/toluate 1,2-dioxygenase subunit beta: benB (GR168_19730); benzoate/toluate 1,2-dioxygenase reductase component: GR168_19735.
- o-Toluate => 1,2-Dihydroxy-6-methylcyclohexa-3,5-dienecarboxylate. o-Toluate + Oxygen + NADH + H+ <=> 1,2-Dihydroxy-6-methylcyclohexa-3,5-dienecarboxylate + NAD+ (R05428, EC 1.14.12.-). Catalysed by benzoate/toluate 1,2-dioxygenase subunit alpha: benA; benzoate/toluate 1,2-dioxygenase subunit beta: benB; benzoate/toluate 1,2-dioxygenase reductase component: GR168_19735.
- m-Methylbenzoate => 1,6-Dihydroxy-5-methylcyclohexa-2,4-dienecarboxylate. m-Methylbenzoate + NADH + Oxygen + H+ <=> 1,6-Dihydroxy-5-methylcyclohexa-2,4-dienecarboxylate + NAD+ (R05665, EC 1.14.12.-). Catalysed by benzoate/toluate 1,2-dioxygenase subunit alpha: benA; benzoate/toluate 1,2-dioxygenase subunit beta: benB; benzoate/toluate 1,2-dioxygenase reductase component: GR168_19735.
- Toluate => cis-1,2-Dihydroxy-4-methylcyclohexa-3,5-diene-1-carboxylate. Toluate + Oxygen + NADPH + H+ <=> cis-1,2-Dihydroxy-4-methylcyclohexa-3,5-diene-1-carboxylate + NADP+ (R05291, EC 1.14.12.-). Catalysed by benzoate/toluate 1,2-dioxygenase subunit alpha: benA; benzoate/toluate 1,2-dioxygenase subunit beta: benB; benzoate/toluate 1,2-dioxygenase reductase component: GR168_19735.
